One subsystem of output (mishakula-group/BioEMMA_article), a genome-scale metabolic model of an organism or community that the file does not name: 15 reactions and 9 genes.

- ATP + Glucose-1-phosphate <-> PPi + ADPglucose in the cytosol. ATP:alpha-D-glucose-1-phosphate adenylyltransferase (EC 2.7.7.27), encoded by BJKHBEAE_02678. KEGG R00948; MetaNetX MNXR100243.
- ADPglucose + glycogen(n-1) -> ADP + Glycogen in the cytosol. glycogen synthase (ADPGlc) (EC 2.4.1.21), encoded by BJKHBEAE_02679.
- Amylose <-> Glycogen in the cytosol. 1,4-alpha-glucan branching enzyme (EC 2.4.1.18), encoded by BJKHBEAE_02676.
- Glucose-1-phosphate <-> D-glucose-6-phosphate in the cytosol. alpha-D-Glucose 1-phosphate 1,6-phosphomutase (EC 5.4.2.2), encoded by BJKHBEAE_03280 or BJKHBEAE_03732. KEGG R08639; MetaNetX MNXR102548.
- D-glucose-6-phosphate <-> D-fructose-6-phosphate in the cytosol. D-glucose-6-phosphate aldose-ketose-isomerase (EC 5.3.1.9), encoded by BJKHBEAE_00894 or BJKHBEAE_01707. KEGG R00771; MetaNetX MNXR106678.
- beta-D-Glucose 6-phosphate <-> D-fructose-6-phosphate in the cytosol. beta-D-Glucose 6-phosphate ketol-isomerase (EC 5.3.1.9), encoded by BJKHBEAE_00894 or BJKHBEAE_01707.
- D-glucose-6-phosphate <-> beta-D-Glucose 6-phosphate in the cytosol. alpha-D-Glucose 6-phosphate ketol-isomerase (EC 5.3.1.9), encoded by BJKHBEAE_00894 or BJKHBEAE_01707.
- Glucose-1-phosphate <-> beta-D-Glucose 6-phosphate in the cytosol. alpha-D-glucose 1,6-phosphomutase (EC 5.4.2.2), encoded by BJKHBEAE_03280 or BJKHBEAE_03732.
- Ribose 1-phosphate <-> ribose-5-phosphate in the cytosol. D-Ribose 1,5-phosphomutase (EC 5.4.2.2), encoded by BJKHBEAE_02290 or BJKHBEAE_03280 or BJKHBEAE_03732. MetaNetX MNXR106810.
- alpha-D-Hexose 1-phosphate <-> alpha-D-Hexose 6-phosphate in the cytosol. alpha-D-Hexose 1-phosphate 1,6-phosphomutase (EC 5.4.2.2), encoded by BJKHBEAE_03280 or BJKHBEAE_03732. KEGG R03319; MetaNetX MNXR108091.
- branching glycogen -> Glycogen in the cytosol. 1,4-alpha-glucan branching enzyme (glycogen -> bglycogen) (EC 2.4.1.18), encoded by BJKHBEAE_02676.
- Ribose 1-phosphate <-> alpha-D-Ribose 5-phosphate in the cytosol. D-Ribose 1,5-phosphomutase (EC 5.4.2.2), encoded by BJKHBEAE_02290 or BJKHBEAE_03280 or BJKHBEAE_03732.
- 6-O-phosphonato-alpha-D-glucopyranose <-> 6-O-phosphonato-beta-D-fructofuranose in the cytosol. alpha-D-Glucose 6-phosphate ketol-isomerase (EC 5.3.1.9), encoded by BJKHBEAE_00894 or BJKHBEAE_01707.
- H2O + 4 ATP + 4 Glucose-1-phosphate -> 4 PPi + 4 ADP + glycogen(n-1) in the cytosol. rxn90051_c0 (EC 2.4.1.21), encoded by BJKHBEAE_02679.
- H2O + Glycogen -> Maltose + Amylotriose in the extracellular space. debranching enzyme, glycogen α-1,6-glucanohydrolase (EC 3.2.1.68), encoded by BJKHBEAE_02677.

Subsystem: starch biosynthesis